A KEGG organism pathway
Organism: Acidovorax carolinensis P3 (Prokaryotes > Bacteria > Betaproteobacteria > Acidovorax)
Genes are placed on KEGG's reference pathway by orthology. The organism may not use every step.

[Reaction sequence 1]
1) Nitrate => Nitrite. Nitrite + Acceptor + H2O <=> Nitrate + Reduced acceptor (R00798, EC 1.7.99.-). Catalysed by nitrate reductase / nitrite oxidoreductase, alpha subunit: CBP35_16735; nitrate reductase / nitrite oxidoreductase, beta subunit: CBP35_16730; assimilatory nitrate reductase catalytic subunit: CBP35_12455; nitrate reductase gamma subunit: CBP35_16720.
2) Nitrite => Ammonia. Ammonia + 3 NAD+ + 2 H2O <=> Nitrite + 3 NADH + 3 H+ (R00787, EC 1.7.1.4). Catalysed by nitrite reductase [NAD(P)H] small subunit: CBP35_12450; nitrite reductase [NAD(P)H] large subunit: CBP35_12445. Alternatively: Ammonia + 3 NADP+ + 2 H2O <=> Nitrite + 3 NADPH + 3 H+ (R00789, EC 1.7.1.4). Catalysed by nitrite reductase [NAD(P)H] small subunit: CBP35_12450; nitrite reductase [NAD(P)H] large subunit: CBP35_12445.

[Reaction sequence 2 (genes listed for only part of it)]
1) Nitrate => Nitrite. Reaction R00798 (CBP35_16735, CBP35_16730, CBP35_12455, CBP35_16720), as in step 1 of reaction sequence 1.
2) Nitrite => Nitric oxide. Reaction R00783 or R00785. No gene is listed for this step.
3) Nitric oxide => Nitrous oxide. 2 Nitric oxide + 2 Ferrocytochrome c + 2 H+ <=> Nitrous oxide + 2 Ferricytochrome c + H2O (R00294, EC 1.7.2.5). Catalysed by nitric oxide reductase subunit C: CBP35_02815; nitric oxide reductase subunit B: CBP35_02810.
4) Nitrous oxide => Nitrogen. Nitrogen + 2 Ferricytochrome c + H2O <=> Nitrous oxide + 2 Ferrocytochrome c + 2 H+ (R02804, EC 1.7.2.4). Catalysed by nitrous-oxide reductase: CBP35_13785.

[Further reactions]
- Nitrate => Nitrite. Nitrate + Hydroquinone <=> Nitrite + Quinone + H2O (R09497, EC 1.7.5.1). Catalysed by nitrate reductase / nitrite oxidoreductase, alpha subunit: CBP35_16735; nitrate reductase / nitrite oxidoreductase, beta subunit: CBP35_16730; nitrate reductase gamma subunit: CBP35_16720.

The pathway described above: Nitrogen cycle - Acidovorax carolinensis P3
KEGG pathway acis01310
Class: Pathway map

[Modules complete in this genome]
- Assimilatory nitrate reduction, nitrate => ammonia (M00531)
